Serratia_liquefaciens_S45_bc45__testmultiplegenomes_RAST_fbamodel_SEED_model (TheMEMOLab/SalmonMicrobialGenomeAtlas_SMGA): Fatty Acid Degradation
Organism: Serratia liquefaciens
9 reactions and 11 genes.
The model file names no subsystems; reactions are grouped by the subsystem or pathway that their identifiers have in BiGG, VMH, KEGG or MetaCyc, so a group may be only a fragment of its pathway.

1. Acetyl-CoA:acetyl-CoA C-acetyltransferase, EC 2.3.1.9
   2 Acetyl-CoA → CoA + Acetoacetyl-CoA  (cytosol_0)
   Genes: (Serratia_liquefaciens_S45_bc45__testmultiplegenomes.RAST.CDS.701 or Serratia_liquefaciens_S45_bc45__testmultiplegenomes.RAST.CDS.5356) or (Serratia_liquefaciens_S45_bc45__testmultiplegenomes.RAST.CDS.3482 or Serratia_liquefaciens_S45_bc45__testmultiplegenomes.RAST.CDS.1648 or Serratia_liquefaciens_S45_bc45__testmultiplegenomes.RAST.CDS.701)

2. (S)-3-Hydroxybutanoyl-CoA:NAD+ oxidoreductase, EC 1.1.1.211, 1.1.1.35
   NAD + (S)-3-Hydroxybutyryl-CoA ⇌ NADH + H+ + Acetoacetyl-CoA  (cytosol_0)
   Genes: (Serratia_liquefaciens_S45_bc45__testmultiplegenomes.RAST.CDS.3483 or Serratia_liquefaciens_S45_bc45__testmultiplegenomes.RAST.CDS.1647 or Serratia_liquefaciens_S45_bc45__testmultiplegenomes.RAST.CDS.28 or Serratia_liquefaciens_S45_bc45__testmultiplegenomes.RAST.CDS.5355) or (Serratia_liquefaciens_S45_bc45__testmultiplegenomes.RAST.CDS.3227 or Serratia_liquefaciens_S45_bc45__testmultiplegenomes.RAST.CDS.1647 or Serratia_liquefaciens_S45_bc45__testmultiplegenomes.RAST.CDS.3483 or Serratia_liquefaciens_S45_bc45__testmultiplegenomes.RAST.CDS.5359)

3. (S)-3-Hydroxybutanoyl-CoA hydro-lyase, EC 4.2.1.-, 4.2.1.17, 4.2.1.55
   (S)-3-Hydroxybutyryl-CoA → H2O + Crotonyl-CoA  (cytosol_0)
   Genes: Serratia_liquefaciens_S45_bc45__testmultiplegenomes.RAST.CDS.3227 or Serratia_liquefaciens_S45_bc45__testmultiplegenomes.RAST.CDS.5359 or Serratia_liquefaciens_S45_bc45__testmultiplegenomes.RAST.CDS.1647 or Serratia_liquefaciens_S45_bc45__testmultiplegenomes.RAST.CDS.3483

4. Octanoyl-CoA:oxygen 2-oxidoreductase, EC 1.3.3.6, 1.3.99.-, 1.3.99.13
   FAD + H+ + Octanoyl-CoA ⇌ FADH2 + (2E)-Octenoyl-CoA  (cytosol_0)
   Genes: Serratia_liquefaciens_S45_bc45__testmultiplegenomes.RAST.CDS.967

5. Decanoyl-CoA:(acceptor) 2,3-oxidoreductase, EC 1.3.3.6, 1.3.99.-, 1.3.99.13
   FAD + H+ + Decanoyl-CoA ⇌ FADH2 + (2E)-Decenoyl-CoA  (cytosol_0)
   Genes: Serratia_liquefaciens_S45_bc45__testmultiplegenomes.RAST.CDS.967

6. Tetradecanoyl-CoA:(acceptor) 2,3-oxidoreductase, EC 1.3.3.6, 1.3.99.-, 1.3.99.13
   FAD + H+ + Myristoyl-CoA ⇌ FADH2 + (2E)-Tetradecenoyl-CoA  (cytosol_0)
   Genes: Serratia_liquefaciens_S45_bc45__testmultiplegenomes.RAST.CDS.967

7. (S)-3-Hydroxybutanoyl-CoA 3-epimerase, EC 5.1.2.3
   (S)-3-Hydroxybutyryl-CoA ⇌ (R)-3-Hydroxybutanoyl-CoA  (cytosol_0)
   Genes: Serratia_liquefaciens_S45_bc45__testmultiplegenomes.RAST.CDS.3483 or Serratia_liquefaciens_S45_bc45__testmultiplegenomes.RAST.CDS.1647

8. Palmitoyl-CoA:oxygen 2-oxidoreductase, EC 1.3.3.6, 1.3.8.9, 1.3.99.-
   FAD + H+ + Palmitoyl-CoA ⇌ FADH2 + (2E)-Hexadecenoyl-CoA  (cytosol_0)
   Genes: Serratia_liquefaciens_S45_bc45__testmultiplegenomes.RAST.CDS.967

9. Hexanoyl-CoA:(acceptor) 2,3-oxidoreductase, EC 1.3.3.6, 1.3.8.1, 1.3.99.-
   FAD + H+ + Hexanoyl-CoA ⇌ FADH2 + (2E)-Hexenoyl-CoA  (cytosol_0)
   Genes: Serratia_liquefaciens_S45_bc45__testmultiplegenomes.RAST.CDS.967

Genes: Serratia_liquefaciens_S45_bc45__testmultiplegenomes.RAST.CDS.701, Serratia_liquefaciens_S45_bc45__testmultiplegenomes.RAST.CDS.5356, Serratia_liquefaciens_S45_bc45__testmultiplegenomes.RAST.CDS.3482, Serratia_liquefaciens_S45_bc45__testmultiplegenomes.RAST.CDS.1648, Serratia_liquefaciens_S45_bc45__testmultiplegenomes.RAST.CDS.3227, Serratia_liquefaciens_S45_bc45__testmultiplegenomes.RAST.CDS.5359, Serratia_liquefaciens_S45_bc45__testmultiplegenomes.RAST.CDS.1647, Serratia_liquefaciens_S45_bc45__testmultiplegenomes.RAST.CDS.3483, Serratia_liquefaciens_S45_bc45__testmultiplegenomes.RAST.CDS.967, Serratia_liquefaciens_S45_bc45__testmultiplegenomes.RAST.CDS.28, Serratia_liquefaciens_S45_bc45__testmultiplegenomes.RAST.CDS.5355